Cardiolipin Biosynthesis CL(18:1(11Z)/20:4(5Z,8Z,11Z,14Z)/20:4(8Z,11Z,14Z,17Z)/20:5(5Z,8Z,11Z,14Z,17Z)) (SMP0085246, PW086264)

Organism: Caenorhabditis elegans
Category: Metabolic

Summary:
Cardiolipin (CL) is an important component of the inner mitochondrial membrane where it constitutes about 20% of the total lipid composition. It is essential for the optimal function of numerous enzymes that are involved in mitochondrial energy metabolism (Wikipedia). Cardiolipin biosynthesis occurs mainly in the mitochondria, but there also exists an alternative synthesis route for CDP-diacylglycerol that takes place in the endoplasmic reticulum. This second route may supplement this pathway. All membrane-localized enzymes are coloured dark green in the image. First, dihydroxyacetone phosphate (or glycerone phosphate) from glycolysis is used by the cytosolic enzyme glycerol-3-phosphate dehydrogenase [NAD(+)] to synthesize sn-glycerol 3-phosphate. Second, the mitochondrial outer membrane enzyme glycerol-3-phosphate acyltransferase esterifies an acyl-group to the sn-1 position of sn-glycerol 3-phosphate to form 1-acyl-sn-glycerol 3-phosphate (lysophosphatidic acid or LPA). Third, the enzyme 1-acyl-sn-glycerol-3-phosphate acyltransferase converts LPA into phosphatidic acid (PA or 1,2-diacyl-sn-glycerol 3-phosphate) by esterifying an acyl-group to the sn-2 position of the glycerol backbone. PA is then transferred to the inner mitochondrial membrane to continue cardiolipin synthesis. Fourth, magnesium-dependent phosphatidate cytidylyltransferase catalyzes the conversion of PA into CDP-diacylglycerol. Fifth, CDP-diacylglycerol--glycerol-3-phosphate 3-phosphatidyltransferase synthesizes phosphatidylglycerophosphate (PGP). Sixth, phosphatidylglycerophosphatase and protein-tyrosine phosphatase dephosphorylates PGP to form phosphatidylglycerol (PG). Last, cardiolipin synthase catalyzes the synthesis of cardiolipin by transferring a phosphatidyl group from a second CDP-diacylglycerol to PG.

Steps:
1. NADH + Dihydroxyacetone phosphate + Hydrogen Ion => NAD + Glycerol 3-phosphate; enzyme: Glycerol-3-phosphate dehydrogenase [NAD(+)], cytoplasmic (gpdh-2)
2. Glycerol 3-phosphate + cis-Vaccenoyl-CoA => Coenzyme A + LPA(18:1(11Z)/0:0); enzyme: Probable glycerol-3-phosphate acyltransferase, mitochondrial (acl-6)
3. Arachidonyl-CoA + LPA(18:1(11Z)/0:0) => Coenzyme A + PA(18:1(11Z)/20:4(5Z,8Z,11Z,14Z)); enzyme: Putative 1-acyl-sn-glycerol-3-phosphate acyltransferase acl-1 (acl-1)
4. Transport: PA(18:1(11Z)/20:4(5Z,8Z,11Z,14Z)) [Mitochondrial Outer Membrane] => PA(18:1(11Z)/20:4(5Z,8Z,11Z,14Z)) [Mitochondrial Inner Membrane]
5. Cytidine triphosphate + PA(18:1(11Z)/20:4(5Z,8Z,11Z,14Z)) => CDP-DG(18:1(11Z)/20:4(5Z,8Z,11Z,14Z)) + Pyrophosphate; enzyme: Phosphatidate cytidylyltransferase (cdgs-1); EC 2.7.7.41
6. CDP-DG(18:1(11Z)/20:4(5Z,8Z,11Z,14Z)) + Glycerol 3-phosphate => Cytidine monophosphate + PGP(18:1(11Z)/20:4(5Z,8Z,11Z,14Z)); enzyme: CDP-diacylglycerol--glycerol-3-phosphate 3-phosphatidyltransferase (pgs-1); EC 2.7.8.5
7. Water + PGP(18:1(11Z)/20:4(5Z,8Z,11Z,14Z)) => PG(18:1(11Z)/20:4(5Z,8Z,11Z,14Z)) + Phosphate; enzyme: Uncharacterized protein (F13D11.3)
8. PG(18:1(11Z)/20:4(5Z,8Z,11Z,14Z)) + CDP-DG(20:4(8Z,11Z,14Z,17Z)/20:5(5Z,8Z,11Z,14Z,17Z)) => CL(18:1(11Z)/20:4(5Z,8Z,11Z,14Z)/20:4(8Z,11Z,14Z,17Z)/20:5(5Z,8Z,11Z,14Z,17Z)) + Cytidine monophosphate; enzyme: Probable cardiolipin synthase (CMP-forming) (crls-1)

Linked pathways:
Glycolysis via Dihydroxyacetone phosphate

Proteins:
Probable glycerol-3-phosphate dehydrogenase 2 (gpdh-2, P34517); Probable cardiolipin synthase (CMP-forming) (crls-1, O01916); Uncharacterized protein (F13D11.3, Q19388); CDP-diacylglycerol--glycerol-3-phosphate 3-phosphatidyltransferase (pgs-1, Q9BL79); Phosphatidate cytidylyltransferase (cdgs-1, P53439); Putative 1-acyl-sn-glycerol-3-phosphate acyltransferase acl-1 (acl-1, Q93841); Probable glycerol-3-phosphate acyltransferase, mitochondrial (acl-6, Q22949)

Metabolites:
Arachidonyl-CoA; CDP-DG(18:1(11Z)/20:4(5Z,8Z,11Z,14Z)); CDP-DG(20:4(8Z,11Z,14Z,17Z)/20:5(5Z,8Z,11Z,14Z,17Z)); CL(18:1(11Z)/20:4(5Z,8Z,11Z,14Z)/20:4(8Z,11Z,14Z,17Z)/20:5(5Z,8Z,11Z,14Z,17Z)); Coenzyme A; Cytidine monophosphate; Cytidine triphosphate; Dihydroxyacetone phosphate; Glycerol 3-phosphate; Hydrogen Ion; LPA(18:1(11Z)/0:0); NAD; NADH; PA(18:1(11Z)/20:4(5Z,8Z,11Z,14Z)); PG(18:1(11Z)/20:4(5Z,8Z,11Z,14Z)); PGP(18:1(11Z)/20:4(5Z,8Z,11Z,14Z)); Phosphate; Pyrophosphate; Water; cis-Vaccenoyl-CoA